One subsystem of Path2Models BMID000000140275, a genome-scale metabolic model of Thiobacillus denitrificans (strain ATCC 25259): 10 reactions and 17 genes.
The model assigns no subsystems; reactions are grouped by the KEGG pathway of their KEGG reaction, so a group may be only a fragment of its pathway. Arrows are two-way because the pipeline did not curate directions.

reaction | equation | compartment | EC | gene rule | PMID
Succinate:ubiquinone oxidoreductase | succinate(2-) + Ubiquinone ⇌ Ubiquinol + fumarate(2-) | intracellular | 1.3.5.1 | Tbd_1182 or Tbd_1183 or Tbd_1184 or Tbd_1185 | -
(S)-3-Hydroxybutanoyl-CoA hydro-lyase | H2O + crotonoyl-CoA(4-) ⇌ (S)-3-hydroxybutanoyl-CoA(4-) | intracellular | 4.2.1.-, 4.2.1.116, 4.2.1.17, 4.2.1.55 | - | -
ATP:butanoate 1-phosphotransferase | ATP + butyrate ⇌ butanoyl phosphate(2-) + ADP | intracellular | 2.7.2.7 | - | -
butanoyl-CoA:phosphate butanoyltransferase | CoA + butanoyl phosphate(2-) ⇌ butanoyl-CoA + phosphate | intracellular | 2.3.1.19 | - | -
butanal:NADP+ oxidoreductase (CoA-acylating) | H(+) + butanoyl-CoA + NADPH ⇌ butanal + CoA + NADP(+) | intracellular | 1.2.1.10, 1.2.1.57 | - | -
R03544 | H(+) + NADH(2-) + butanal ⇌ butan-1-ol + NAD(+) | intracellular | 1.1.1.- | Tbd_1886 | -
R03545 | H(+) + butanal + NADPH ⇌ butan-1-ol + NADP(+) | intracellular | 1.1.1.- | Tbd_1886 | -
pyruvate:pyruvate acetaldehydetransferase (decarboxylating) | H(+) + 2 pyruvate ⇌ CO(2) + 2-acetyllactate | intracellular | 2.2.1.6, 4.1.3.18 | Tbd_0662 or Tbd_1876 or Tbd_1990 or Tbd_1991 or MetaCyc_GHWG_1919_MONOMER or MetaCyc_GHWG_677_MONOMER or MetaCyc_GHWG_2033_MONOMER or MetaCyc_GHWG_2034_MONOMER | -
pyruvate:ferredoxin 2-oxidoreductase (CoA-acetylating) | H(+) + CO(2) + reduced ferredoxin + acetyl-CoA(4-) ⇌ CoA + oxidized ferredoxin + pyruvate | intracellular | 1.2.7.-, 1.2.7.1 | Tbd_0652 or Tbd_0654 or Tbd_0655 or Tbd_2468 | -
Acetyl-CoA:formate C-acetyltransferase | CoA + pyruvate ⇌ acetyl-CoA(4-) + formate | intracellular | 1.97.1.4, 2.3.1.54 | Tbd_0652 or Tbd_0654 or Tbd_0655 | -

Subsystem: Butanoate metabolism